One subsystem of AGORA2 Escherichia coli KTE20, a genome-scale metabolic model of Escherichia coli KTE20, version 2.01: 8 reactions and 18 genes.

- 4-Aminobutanal + H2O + NAD+ -> 4-Aminobutanoate + 2 H+ + NADH in the cytosol. Aminobutyraldehyde Dehydrogenase (EC 1.2.1.-, 1.2.1.19, 1.2.1.3), encoded by (WP_000153502.1 or WP_001075662.1 or WP_001521595.1 or WP_000115969.1) or WE7_RS02310 or (WP_000799956.1 or WP_001289165.1 or WE7_RS13370) or WE7_RS02440. Rhea 19108; KEGG R02549; MetaNetX MNXR95191.
- 4-Aminobutanal + H2O + NADP+ <-> 4-Aminobutanoate + 2 H+ + NADPH in the cytosol. 4-Aminobutyraldehyde:nad[c]+ oxidoreductase (EC 1.2.1.3), encoded by WP_000153502.1 or WP_001075662.1 or WP_001521595.1 or WP_000115969.1. MetaNetX MNXR14923.
- L-aspartate + H+ -> beta-alanine + CO2 in the cytosol. Aspartate 1-Decarboxylase (EC 4.1.1.11, 4.1.1.15), encoded by 1169339.3.314.peg. Rhea 19500; KEGG R00489; MetaNetX MNXR96077.
- Anserine + H2O <-> 3-Methylhistidine + beta-alanine in the cytosol. beta-Alanyl-N(pai)-methyl-L-histidine hydrolase, encoded by WP_000444561.1.
- beta-Alanopine + H2O + NAD+ <-> beta-alanine + H+ + NADH + Pyruvate in the cytosol. N-(D-1-carboxyethyl)-beta-alanine:NAD+ oxidoreductase(beta-alanine-forming), encoded by WP_000624375.1 or WE7_RS25110.
- H2O + N-Acetyl-beta-alanine <-> Acetate + beta-alanine in the cytosol. N-Acetyl-beta-alanine amidohydrolase, encoded by WP_001521383.1 or WE7_RS07540 or WP_000271154.1.
- beta-Alanyl-CoA <-> H+ + Ammonium + acryloyl-CoA(4-) in the cytosol. beta-Alanyl-CoA cmmonia-lyase, encoded by WE7_RS10285 or WP_001230093.1.
- beta-Aminopropion aldehyde + H2O + NAD+ -> beta-alanine + 2 H+ + NADH in the cytosol. Beta-Aminopropion Aldehyde:NAD+ Oxidoreductase, encoded by (WP_001521595.1 or WP_000115969.1 or WP_000153502.1 or WP_001075662.1) or WE7_RS02440. MetaNetX MNXR95891.

Genes: WP_000153502.1, WP_001075662.1, WP_001521595.1, WP_000115969.1, WE7_RS02310, WP_000799956.1, WP_001289165.1, WE7_RS13370, WE7_RS02440, 1169339.3.314.peg, WE7_RS10285, WP_001230093.1, WP_000444561.1, WP_000624375.1, WE7_RS25110, WP_001521383.1, WE7_RS07540, WP_000271154.1

Subsystem: Beta-alanine metabolism